Organism: Mus musculus
Category: Metabolic

Description:
A triglyceride (TG, triacylglycerol, TAG, or triacylglyceride) is an ester derived from glycerol and three fatty acids. Triglycerides are the main constituents of body fat in humans and other animals, as well as vegetable fat. They are also present in the blood to enable the bidirectional transference of adipose fat and blood glucose from the liver, and are a major component of human skin oils (Wikipedia). De novo biosynthesis of triglycerides is also known as the phosphatidic acid pathway, and it is mainly associated with the liver and adipose tissue. All membrane-localized enzymes are coloured dark green in the image. First, dihydroxyacetone phosphate (or glycerone phosphate) from glycolysis is used by the cytosolic enzyme glycerol-3-phosphate dehydrogenase [NAD(+)] to synthesize sn-glycerol 3-phosphate. Second, the mitochondrial outer membrane enzyme glycerol-3-phosphate acyltransferase esterifies an acyl-group to the sn-1 position of sn-glycerol 3-phosphate to form 1-acyl-sn-glycerol 3-phosphate (lysophosphatidic acid or LPA). The next three steps are localized to the endoplasmic reticulum membrane. The enzyme 1-acyl-sn-glycerol-3-phosphate acyltransferase converts LPA into phosphatidic acid (1,2-diacyl-sn-glycerol 3-phosphate) by esterifying an acyl-group to the sn-2 position of the glycerol backbone. Next, magnesium-dependent phosphatidate phosphatase catalyzes the conversion of phosphatidic acid into diacylglycerol. Last, the enzyme diacylglycerol O-acyltransferase synthesizes triacylglycerol from diacylglycerol and a fatty acyl-CoA.

Reactions and transport:
1. NADH + Dihydroxyacetone phosphate + Hydrogen Ion => NAD + Glycerol 3-phosphate; catalysed by Glycerol-3-phosphate dehydrogenase [NAD(+)], cytoplasmic (Gpd1)
2. Myristoleoyl-CoA + Glycerol 3-phosphate => Coenzyme A + LPA(14:1(9Z)/0:0); catalysed by Glycerol-3-phosphate acyltransferase 1, mitochondrial (Gpam)
3. Transport: LPA(14:1(9Z)/0:0) [Mitochondrial Outer Membrane] => LPA(14:1(9Z)/0:0) [Endoplasmic Reticulum Membrane]
4. Oleoyl-CoA + LPA(14:1(9Z)/0:0) => Coenzyme A + PA(14:1(9Z)/18:1(9Z)); catalysed by 1-acyl-sn-glycerol-3-phosphate acyltransferase beta (Agpat2)
5. Water + PA(14:1(9Z)/18:1(9Z)) => DG(14:1(9Z)/18:1(9Z)/0:0) + Phosphate; catalysed by Phosphatidate phosphatase LPIN1 (Lpin1)
6. Tetracosanoyl-CoA + DG(14:1(9Z)/18:1(9Z)/0:0) => Coenzyme A + TG(14:1(9Z)/18:1(9Z)/24:0); catalysed by Diacylglycerol O-acyltransferase 1 (Dgat1)

Linked pathways:
Glycolysis via Dihydroxyacetone phosphate

Proteins:
Diacylglycerol O-acyltransferase 1 (Dgat1, Q9Z2A7); Glycerol-3-phosphate acyltransferase 1, mitochondrial (Gpam, Q61586); Phosphatidate phosphatase LPIN1 (Lpin1, Q91ZP3); 1-acyl-sn-glycerol-3-phosphate acyltransferase beta (Agpat2, Q8K3K7); Glycerol-3-phosphate dehydrogenase [NAD(+)], cytoplasmic (Gpd1, P13707)

Metabolites:
Coenzyme A; DG(14:1(9Z)/18:1(9Z)/0:0); Dihydroxyacetone phosphate; Glycerol 3-phosphate; Hydrogen Ion; LPA(14:1(9Z)/0:0); Myristoleoyl-CoA; NAD; NADH; Oleoyl-CoA; PA(14:1(9Z)/18:1(9Z)); Phosphate; TG(14:1(9Z)/18:1(9Z)/24:0); Tetracosanoyl-CoA; Water

Pathway: De Novo Triacylglycerol Biosynthesis TG(14:1(9Z)/18:1(9Z)/24:0) (SMP0064510, PW065520)